AGORA2 Moraxella catarrhalis BC8: Pentose phosphate pathway
Organism: Moraxella catarrhalis BC8
12 reactions and 11 genes.
Reactions are grouped by the subsystem they have in other AGORA2 strains.

1. Deoxyribokinase (DRBK), EC 2.7.1.15
   ATP + 2-deoxy-D-ribose → 2-deoxy-D-ribose 5-phosphate(2-) + ADP + H+  (cytoplasm)
   Genes: E9U_RS00985
   Rhea 30874; KEGG R02750; MetaNetX MNXR97781

2. 2-Deoxy-D-Ribose 1-Phosphate 1, 5-Phosphomutase Ec:5.4.2.7 (r0570)
   2-Deoxy-D-ribose 1-phosphate ⇌ 2-deoxy-D-ribose 5-phosphate(2-)  (cytoplasm)
   Genes: E9U_RS05365
   MetaNetX MNXR4396

3. Sedoheptulose 1,7-bisphosphate D-glyceraldehyde-3-phosphate-lyase (FBA3), EC 4.1.2.13
   Sedoheptulose 1,7-bisphosphate ⇌ Dihydroxyacetone phosphate + D-Erythrose 4-phosphate  (cytoplasm)
   Genes: E9U_RS04670
   MetaNetX MNXR2186

4. Transaldolase (TALA), EC 2.2.1.2
   Glyceraldehyde 3-phosphate + Sedoheptulose 7-phosphate ⇌ D-Erythrose 4-phosphate + D-Fructose 6-phosphate  (cytoplasm)
   KEGG R01827; MetaNetX MNXR104715

5. Transketolase (TKT2), EC 2.2.1.1
   D-Erythrose 4-phosphate + D-xylulose 5-phosphate(2-) ⇌ D-Fructose 6-phosphate + Glyceraldehyde 3-phosphate  (cytoplasm)
   Genes: 857574.3.1303_42.peg
   KEGG R01830; MetaNetX MNXR104869

6. D-xylulose-5-phosphate:thiamin diphosphate glycolaldehydetransferase (TDPGAT)
   H+ + Thiamine diphosphate + D-xylulose 5-phosphate(2-) ⇌ alpha,beta-Dihydroxyethyl-ThDP + Glyceraldehyde 3-phosphate  (cytoplasm)
   Genes: WP_003671818.1

7. Transketolase (TKT1), EC 2.2.1.1
   alpha-D-Ribose 5-phosphate + D-xylulose 5-phosphate(2-) ⇌ Glyceraldehyde 3-phosphate + Sedoheptulose 7-phosphate  (cytoplasm)
   Genes: 857574.3.1303_42.peg
   MetaNetX MNXR104868

8. Phosphopentomutase (PPM), EC 5.4.2.-, 5.4.2.2, 5.4.2.7
   alpha-D-Ribose 1-phosphate ⇌ alpha-D-Ribose 5-phosphate  (cytoplasm)
   Genes: E9U_RS05365
   MetaNetX MNXR103115

9. Phosphoribosylpyrophosphate Synthetase (PRPPS), EC 2.7.6.1
   ATP + alpha-D-Ribose 5-phosphate ⇌ AMP + H+ + 5-Phospho-alpha-D-ribose 1-diphosphate  (cytoplasm)
   Genes: E9U_RS05925 or WP_003671442.1
   MetaNetX MNXR103215

10. Ribose-5-Phosphate Isomerase (RPI), EC 5.3.1.6
   alpha-D-Ribose 5-phosphate ⇌ D-ribulose 5-phosphate(2-)  (cytoplasm)
   Genes: E9U_RS04425 or rpiA [WP_003663743.1]
   MetaNetX MNXR104084

11. Ribulose 5-Phosphate 3-Epimerase (RPE), EC 5.1.3.1
   D-ribulose 5-phosphate(2-) ⇌ D-xylulose 5-phosphate(2-)  (cytoplasm)
   Genes: E9U_RS04450 or rpe [WP_003657929.1]
   KEGG R01529; MetaNetX MNXR104083

12. Ribokinase (RBK), EC 2.7.1.15
   ATP + D-ribose → ADP + H+ + alpha-D-Ribose 5-phosphate  (cytoplasm)
   Genes: E9U_RS00985
   MetaNetX MNXR103431